Cardiolipin Biosynthesis CL(a-15:0/18:0/23:0/24:0) (SMP0320156)

Organism: Mus musculus
Category: Metabolite Pathway / Metabolic

Description:
Cardiolipin (CL) is an important component of the inner mitochondrial membrane where it constitutes about 20% of the total lipid composition. It is essential for the optimal function of numerous enzymes that are involved in mitochondrial energy metabolism (Wikipedia). Cardiolipin biosynthesis occurs mainly in the mitochondria, but there also exists an alternative synthesis route for CDP-diacylglycerol that takes place in the endoplasmic reticulum. This second route may supplement this pathway. All membrane-localized enzymes are coloured dark green in the image. First, dihydroxyacetone phosphate (or glycerone phosphate) from glycolysis is used by the cytosolic enzyme glycerol-3-phosphate dehydrogenase [NAD(+)] to synthesize sn-glycerol 3-phosphate. Second, the mitochondrial outer membrane enzyme glycerol-3-phosphate acyltransferase esterifies an acyl-group to the sn-1 position of sn-glycerol 3-phosphate to form 1-acyl-sn-glycerol 3-phosphate (lysophosphatidic acid or LPA). Third, the enzyme 1-acyl-sn-glycerol-3-phosphate acyltransferase converts LPA into phosphatidic acid (PA or 1,2-diacyl-sn-glycerol 3-phosphate) by esterifying an acyl-group to the sn-2 position of the glycerol backbone. PA is then transferred to the inner mitochondrial membrane to continue cardiolipin synthesis. Fourth, magnesium-dependent phosphatidate cytidylyltransferase catalyzes the conversion of PA into CDP-diacylglycerol. Fifth, CDP-diacylglycerol--glycerol-3-phosphate 3-phosphatidyltransferase synthesizes phosphatidylglycerophosphate (PGP). Sixth, phosphatidylglycerophosphatase and protein-tyrosine phosphatase dephosphorylates PGP to form phosphatidylglycerol (PG). Last, cardiolipin synthase catalyzes the synthesis of cardiolipin by transferring a phosphatidyl group from a second CDP-diacylglycerol to PG. It requires a divalent metal cation cofactor.

Reactions among these elements:
1. Dihydroxyacetone phosphate + NADH => Glycerol 3-phosphate + NAD; enzyme: Glycerol-3-phosphate dehydrogenase [NAD(+)], cytoplasmic (Gpd1)

Proteins:
Glycerol-3-phosphate dehydrogenase [NAD(+)], cytoplasmic (Gpd1, P13707); Glycerol-3-phosphate dehydrogenase [NAD(+)], cytoplasmic (Gpd1, Q5DTS5); 1-Acyl-sn-glycerol-3-phosphate acyltransferase epsilon (Agpat5, Q9D1E8); 1-acyl-sn-glycerol-3-phosphate acyltransferase epsilon (Agpat5, Q8CGN6); Phosphatidate cytidylyltransferase 2 (Cds2, Q99L43); Phosphatidate cytidylyltransferase 2 (Cds2, Q6NSU1); CDP-diacylglycerol--glycerol-3-phosphate 3-phosphatidyltransferase, mitochondrial (Pgs1, Q8BHF7); CDP-diacylglycerol--glycerol-3-phosphate 3-phosphatidyltransferase, mitochondrial (Pgs1, Q8R4R7); Phosphatidylglycerophosphatase and protein-tyrosine phosphatase 1 (Ptpmt1, Q66GT5); Phosphatidylglycerophosphatase and protein-tyrosine phosphatase 1 (Ptpmt1, Q9D622); Glycerol-3-phosphate acyltransferase; Cardiolipin synthase

Genes in the diagram:
Gpam, Crls1

Metabolites:
Anteisopentadecanoyl-CoA; Coenzyme A; Cytidine monophosphate; Cytidine triphosphate; Dihydroxyacetone phosphate; Glycerol 3-phosphate; Hydrogen Ion; NAD; NADH; PG(16:0/16:0); Phosphate; Pyrophosphate; Stearoyl-CoA; Water

References:
PMID 3027100, PMID 3755721, PMID 3015943, PMID 1721057, PMID 16682971, PMID 16141072